One subsystem of NT5042 (franciscozorrilla/melanie_screen_GEMs), a genome-scale metabolic model of an organism or community that the file does not name: 6 reactions and 5 genes.
The model file names no subsystems; reactions are grouped by the subsystem or pathway that their identifiers have in BiGG, VMH, KEGG or MetaCyc, so a group may be only a fragment of its pathway.

1. R R  butanediol dehydrogenase, EC 1.1.1.4
   NAD+ + R R 2 3 Butanediol <-> H+ + NADH + R Acetoin  (cytosol)
   Genes: NC_014334_2_2521

2. Acetoin dehydrogenase, EC 1.1.1.303
   NAD+ + R Acetoin -> H+ + NADH + Diacetyl  (cytosol)
   Genes: NC_014334_2_1214

3. Acetoin dehydrogenase
   NADP+ + R Acetoin -> H+ + NADPH + Diacetyl  (cytosol)
   Genes: NC_014334_2_1214

4. Butyrate kinase, EC 2.7.2.7
   ATP + Butyrate (n-C4:0) -> ADP + Butanoyl phosphate  (cytosol)
   Genes: NC_014334_2_1303

5. Phosphate butyryltransferase, EC 2.3.1.19
   Butanoyl-CoA + Phosphate <-> CoA + Butanoyl phosphate  (cytosol)
   Genes: NC_014334_2_1304 or NC_014334_2_851

6. HCO3 equilibration reaction, EC 4.2.1.1
   CO2 + H2O <-> H+ + Bicarbonate  (cytosol)
   Genes: none (spontaneous)

Genes: NC_014334_2_1214, NC_014334_2_2521, NC_014334_2_1303, NC_014334_2_1304, NC_014334_2_851

Subsystem: Butanoate metabolism